One subsystem of AGORA 1.03 Ruminococcus torques L2-14, a genome-scale metabolic model of Ruminococcus torques L2-14: 11 reactions and 14 genes.

1. N-Acetylneuraminate lyase, EC 4.1.3.3
   N-acetylneuraminate -> N-acetyl-D-mannosamine + pyruvate  (cytosol)
   Genes: 657313.3.peg.2276

2. N-Acetyl-D-Mannosamine Kinase, EC 2.7.1.60
   N-acetyl-D-mannosamine + ATP -> N-acetyl-D-mannosamine 6-phosphate(2-) + ADP + proton  (cytosol)
   Genes: 657313.3.peg.2279

3. N-acetylmannosamine 6-phosphate epimerase, EC 5.1.3.9
   N-acetyl-D-mannosamine 6-phosphate(2-) <-> N-acetyl-D-glucosamine 6-phosphate(2-)  (cytosol)
   Genes: 657313.3.peg.2275

4. N-Acetylglucosamine-6-Phosphate Deacetylase, EC 3.5.1.25
   N-acetyl-D-glucosamine 6-phosphate(2-) + Water -> acetate + D-Glucosamine 6-phosphate  (cytosol)
   Genes: 657313.3.peg.2281 or 657313.3.peg.808

5. Glucosamine-6-Phosphate Deaminase, EC 3.5.99.6
   D-Glucosamine 6-phosphate + Water -> D-Fructose 6-phosphate + Ammonium  (cytosol)
   Genes: 657313.3.peg.2273 or 657313.3.peg.809

6. Glutamine-Fructose-6-Phosphate Transaminase, EC 2.6.1.16
   D-Fructose 6-phosphate + L-glutamine -> D-Glucosamine 6-phosphate + L-glutamate(1-)  (cytosol)
   Genes: 657313.3.peg.1329

7. beta-1,4-N-acetylmannosaminyltransferase
   UDP-N-acetyl-D-mannosamine + Undecaprenyl diphospho N-acetyl-glucosamine <-> N-Acetyl-beta-D-mannosaminyl-1,4-N-acetyl-D- glucosaminyldiphosphoundecaprenol + proton + UDP  (cytosol)
   Genes: 657313.3.peg.404 or 657313.3.peg.504

8. UDP-N-Acetylglucosamine Diphosphorylase, EC 2.7.7.23
   N-Acetyl-D-glucosamine 1-phosphate + proton + UTP -> Diphosphate + UDP-N-acetyl-alpha-D-glucosamine(2-)  (cytosol)
   Genes: 657313.3.peg.2578

9. UDP-N-Acetylglucosamine 4-Epimerase, EC 5.1.3.2, 5.1.3.7
   UDP-N-acetyl-alpha-D-glucosamine(2-) <-> UDP-N-acetyl-D-galactosamine(2-)  (cytosol)
   Genes: 657313.3.peg.2568

10. UDP-N-acetylglucosamine 1-carboxyvinyltransferase (EC 2.5.1.7)
   Phosphoenolpyruvate + UDP-N-acetyl-alpha-D-glucosamine(2-) <-> hydrogenphosphate + UDP-N-acetyl-3-O-(1-carboxyvinyl)-D-glucosamine  (cytosol)
   Genes: 657313.3.peg.2914

11. UDPgalactopyranose mutase, EC 5.4.99.9
   UDP-D-galactose(2-) -> UDP-D-galacto-1,4-furanose  (cytosol)
   Genes: 657313.3.peg.2116

Genes: 657313.3.peg.2276, 657313.3.peg.2281, 657313.3.peg.808, 657313.3.peg.2275, 657313.3.peg.2279, 657313.3.peg.2273, 657313.3.peg.809, 657313.3.peg.1329, 657313.3.peg.404, 657313.3.peg.504, 657313.3.peg.2568, 657313.3.peg.2914, 657313.3.peg.2578, 657313.3.peg.2116

Subsystem: Aminosugar metabolism